SRR9220221.asm1 (Gibbons-Lab/2021_microbiome_course_data): Cysteine Metabolism
Organism: an organism or community that the file does not name
20 reactions and 40 genes.
The model file names no subsystems; reactions are grouped by the subsystem or pathway that their identifiers have in BiGG, VMH, KEGG or MetaCyc, so a group may be only a fragment of its pathway.

1. 3-sulfino-alanine transaminase (irreversible), EC 2.6.1.1
   3-Sulfino-L-alanine + 2-Oxoglutarate + H+ <=> 3-Sulfinopyruvate + L-Glutamate  (cytosol)
   Genes: k141_11_20 or k141_1_28 or k141_76_19

2. Alanyl aminopeptidase (cys-gly), EC 3.4.11.1, 3.4.11.2, 3.4.11.23, 3.4.13.-, 3.4.13.18
   Cys Gly + H2O => L-Cysteine + Glycine  (cytosol)
   Genes: k141_116_10 or k141_11_24 or k141_211_24 or k141_240_2 or k141_240_9 or k141_243_8 or (k141_21_33 and k141_243_8)

3. Cysteine Desulfhydrase, EC 4.4.1.1, 4.4.1.28, 4.4.1.8
   L-Cysteine + H2O => Hydrogen sulfide + Ammonium + Pyruvate  (cytosol)
   Genes: k141_109_119 or k141_125_20 or k141_217_75 or k141_231_60 or k141_237_99 or k141_262_2 or k141_6_43

4. Cysteine synthase, EC 2.5.1.47, 2.5.1.65
   O-Acetyl-L-serine + Hydrogen sulfide => Acetate + L-Cysteine + H+  (cytosol)
   Genes: k141_279_12 or k141_279_18

5. Cysteine desulfurase
   L-Cysteine <=> L-Alanine + Sulfur  (cytosol)
   Genes: k141_240_9

6. Cysteine transaminase, EC 2.6.1.1, 2.6.1.3
   2-Oxoglutarate + L-Cysteine => L-Glutamate + Mercaptopyruvate  (cytosol)
   Genes: k141_109_103 or k141_11_20 or k141_174_27 or k141_1_28 or k141_76_19

7. 3-mercaptopyruvate sulfurtransferase, EC 2.8.1.2
   Hydrogen cyanide + Mercaptopyruvate => H+ + Pyruvate + Thiocyanate  (cytosol)
   Genes: k141_103_66 or k141_140_68

8. Cysteine synthase, EC 2.5.1.47, 2.5.1.65
   O-Acetyl-L-serine + Hydrogen sulfide => Acetate + L-Cysteine + H+  (cytosol)
   Genes: k141_279_12

9. ASPA2
   3-Sulfino-L-alanine + 2-Oxoglutarate + H+ => 3-Sulfinopyruvate + L-Glutamate  (cytosol)
   Genes: k141_174_27

10. D-cysteine desulfhydrase, EC 4.4.1.15
   D-Cysteine + H2O => Hydrogen sulfide + Ammonium + Pyruvate  (cytosol)
   Genes: k141_237_99

11. Sulfate adenyltransferase, EC 2.7.7.4
   ATP + GTP + H2O + Sulfate => Adenosine 5'-phosphosulfate + GDP + Phosphate + Diphosphate  (cytosol)
   Genes: k141_48_64 and k141_48_65

12. Adenylyl-sulfate kinase, EC 2.7.1.25
   Adenosine 5'-phosphosulfate + ATP => ADP + H+ + 3'-Phosphoadenylyl sulfate  (cytosol)
   Genes: k141_48_63 or k141_48_64 or (k141_48_64 and k141_48_65)

13. Phosphoadenylyl-sulfate reductase (thioredoxin), EC 1.8.4.8
   3'-Phosphoadenylyl sulfate + Reduced thioredoxin => 2 H+ + Adenosine 3',5'-bisphosphate + Sulfite + Oxidized thioredoxin  (cytosol)
   Genes: k141_174_25 or k141_219_16 or k141_240_63 or k141_48_76 or k141_65_16 or (k141_240_63 and k141_48_76) or (k141_48_76 and k141_65_16)

14. 3',5'-bisphosphate nucleotidase, EC 3.1.3.7, 3.1.3.97
   H2O + Adenosine 3',5'-bisphosphate => AMP + Phosphate  (cytosol)
   Genes: k141_15_18 or k141_48_57

15. Sulfite reductase (NADPH2), EC 1.8.1.2
   5 H+ + 3 NADPH + Sulfite => 3 H2O + Hydrogen sulfide + 3 NADP+  (cytosol)
   Genes: k141_48_77 or k141_48_78 or (k141_48_77 and k141_48_78)

16. Phosphoadenylyl-sulfate reductase (glutaredoxin), EC 1.8.4.8
   Glutaredoxin (reduced) + 3'-Phosphoadenylyl sulfate => Glutaredoxin (oxidized) + 2 H+ + Adenosine 3',5'-bisphosphate + Sulfite  (cytosol)
   Genes: k141_158_53 or k141_217_41 or k141_230_28 or k141_48_76 or (k141_158_53 and k141_48_76) or (k141_208_82 and k141_48_76) or (k141_217_41 and k141_48_76) or (k141_230_28 and k141_48_76)

17. Serine O-acetyltransferase, EC 2.3.1.30
   Acetyl-CoA + L-Serine <=> O-Acetyl-L-serine + CoA  (cytosol)
   Genes: k141_158_56

18. Cysteine synthase  Thiosulfate, EC 2.5.1.47, 2.5.1.49, 4.2.99.8
   O-Acetyl-L-serine + Reduced thioredoxin + Thiosulfate => Acetate + L-Cysteine + H+ + Sulfite + Oxidized thioredoxin  (cytosol)
   Genes: k141_279_12 or k141_279_18

19. O-acetyl-L-serine sulfhydrylase, EC 2.5.1.47
   O-Acetyl-L-serine + Thiosulfate => Acetate + S-Sulfo-L-cysteine  (cytosol)
   Genes: k141_279_12 or k141_279_18 or k141_6_43

20. S-sulfo-L-cysteine sulfite lyase
   2 Reduced glutathione + S-Sulfo-L-cysteine => L-Cysteine + Oxidized glutathione + H+ + Sulfite  (cytosol)